Arginine and proline metabolism in Staphylococcus aureus M0660
Subsystem of AGORA2 Staphylococcus aureus M0660, a genome-scale metabolic model of Staphylococcus aureus M0660, version 2.01. It holds 24 reactions and 25 genes.

1. 5-deoxyadenosine nuclosidase (5DOAN)
   5-Deoxyadenosine + Water => 5-deoxyribose + Adenine  (cytosol)

2. acetylornithine transaminase (ACOTA), EC 2.6.1.11
   N(2)-acetyl-L-ornithine + 2-Oxoglutarate <=> 2-acetamido-5-oxopentanoate + L-glutamate  (cytosol)
   Genes: 1213722.3.717_7.peg
   MetaNetX MNXR30610

3. ornithine transacetylase (ORNTAC), EC 2.3.1.35
   N(2)-acetyl-L-ornithine + L-glutamate <=> N-acetyl-L-glutamate(2-) + Ornithine  (cytosol)
   Genes: 1213722.3.2590_17.peg
   MetaNetX MNXR32051

4. acetylglutamate kinase (ACGK), EC 2.7.2.8
   N-acetyl-L-glutamate(2-) + ATP => N-acetyl-L-gamma-glutamyl phosphate(3-) + ADP  (cytosol)
   Genes: 1213722.3.716_19_1.peg
   MetaNetX MNXR382

5. ornithine transaminase (ORNTA), EC 2.6.1.13
   2-Oxoglutarate + Ornithine => L-Glutamate 5-semialdehyde + L-glutamate  (cytosol)
   Genes: B458_RS07675
   MetaNetX MNXR32050

6. Adenosylmethionine Decarboxylase (ADMDC), EC 4.1.1.50
   S-Adenosyl-L-methionine + proton => S-Adenosylmethioninamine + Carbon dioxide  (cytosol)
   Rhea 15984; KEGG R00178; MetaNetX MNXR95455

7. allophanate hydrolase (ALPHNH), EC 3.5.1.54
   Allophanate + Water + 3 proton => 2 Carbon dioxide + 2 Ammonium  (cytosol)
   Genes: (B458_RS10625 or B458_RS16020) and (B458_RS10630 or B458_RS16015)
   MetaNetX MNXR81667

8. amidase (AMID), EC 3.5.1.4
   4-Guanidinobutanamide + Water => 4-Guanidinobutanoate + Ammonium  (cytosol)
   Genes: B458_RS12865
   MetaNetX MNXR81677

9. amidase (AMID2), EC 3.5.1.4
   Water + 2-Phenylacetamide => Ammonium + phenylacetate  (cytosol)
   Genes: B458_RS12865
   MetaNetX MNXR81678

10. amidase (AMID4), EC 3.5.1.4
   Acetamide + Water => Acetate + Ammonium  (cytosol)
   Genes: B458_RS12865
   MetaNetX MNXR81680

11. amidase (AMID5), EC 3.5.1.4
   Acrylamide + Water => acrylate + Ammonium  (cytosol)
   Genes: B458_RS12865
   MetaNetX MNXR81681

12. Arginine deiminase (ARGDA), EC 3.5.3.6
   L-arginine + Water => L-citrulline + Ammonium  (cytosol)
   Genes: B458_RS06430
   MetaNetX MNXR81722

13. arginine decarboxylase (ARGDC), EC 4.1.1.19
   L-arginine + proton => agmatinium(2+) + Carbon dioxide  (cytosol)
   Genes: B458_RS14770
   MetaNetX MNXR778

14. agmatinase (AGMT), EC 3.5.3.11
   agmatinium(2+) + Water => Putrescine + Urea  (cytosol)
   MetaNetX MNXR558

15. urease (UREA), EC 3.5.1.5
   Water + 2 proton + Urea => Carbon dioxide + 2 Ammonium  (cytosol)
   Genes: (B458_RS04725 and B458_RS04730 and B458_RS04735) or (B458_RS04755 and B458_RS04740 and B458_RS04750 and B458_RS04745)
   MetaNetX MNXR84402

16. Carbamate kinase (CBMKr), EC 2.7.2.2
   ATP + Carbon dioxide + Ammonium <=> ADP + Carbamoyl phosphate + 2 proton  (cytosol)
   Genes: B458_RS06415 or B458_RS08185
   MetaNetX MNXR81878

17. L-Erythro-4-Hydroxyglutamate:2-Oxoglutarate Aminotransferase (EHGLAT), EC 2.6.1.1
   2-Oxoglutarate + erythro-4-hydroxy-L-glutamate(1-) => 4-hydroxy-2-oxoglutarate(2-) + L-glutamate  (cytosol)
   Genes: B458_RS12470
   MetaNetX MNXR33771

18. methylthioadenosine nucleosidase (MTAN), EC 3.2.2.16
   5-Methylthioadenosine + Water => 5-Methylthio-D-ribose + Adenine  (cytosol)
   Genes: B458_RS10575 and B458_RS10575
   MetaNetX MNXR3638

19. Nitric Oxide Synthase (Intermediate Forming) (NOS1), EC 1.14.13.39
   L-arginine + proton + Nicotinamide adenine dinucleotide phosphate - reduced + O2 => Water + Nicotinamide adenine dinucleotide phosphate + N-(omega)-Hydroxyarginine  (cytosol)
   Genes: B458_RS12265
   MetaNetX MNXR102006

20. N-(omega)-Hydroxyarginine,NADPH:oxygen oxidoreductase (nitric-oxide-forming) (NWHARGOX), EC 1.14.13.165
   Nicotinamide adenine dinucleotide phosphate - reduced + 2 N-(omega)-Hydroxyarginine + 2 O2 => 2 L-citrulline + 2 Water + proton + Nicotinamide adenine dinucleotide phosphate + 2 Nitric oxide  (cytosol)
   Genes: B458_RS12265
   MetaNetX MNXR79457

21. L-ProlineNADP+ 5-oxidoreductase (P5CRyr), EC 1.5.1.2
   Nicotinamide adenine dinucleotide phosphate + L-proline <=> 1-Pyrroline-5-carboxylate + 2 proton + Nicotinamide adenine dinucleotide phosphate - reduced  (cytosol)
   Genes: B458_RS10110
   MetaNetX MNXR7299

22. L-ProlineNAD+ 5-Oxidoreductase (PRO1x), EC 1.5.1.2, 1.5.99.8
   Nicotinamide adenine dinucleotide + L-proline => 1-Pyrroline-5-carboxylate + 2 proton + Nicotinamide adenine dinucleotide - reduced  (cytosol)
   Genes: B458_RS10110
   Rhea 14108; KEGG R01248; MetaNetX MNXR102303

23. Proline Dehydrogenase (PROD2), EC 1.5.-.-, 1.5.99.8
   Flavin adenine dinucleotide oxidized + L-proline => 1-Pyrroline-5-carboxylate + Flavin adenine dinucleotide reduced + proton  (cytosol)
   Genes: B458_RS11350
   KEGG R10507; MetaNetX MNXR103187

24. Proline dehydrogenase (trans-4-Hydroxy-L-proline) (PROD3), EC 1.5.99.8
   trans-4-hydroxy-L-proline + Flavin adenine dinucleotide oxidized <=> L-1-Pyrroline-3-hydroxy-5-carboxylate + Flavin adenine dinucleotide reduced + proton  (cytosol)
   Genes: B458_RS11350
   MetaNetX MNXR85051

Genes: 1213722.3.716_19_1.peg, 1213722.3.717_7.peg, B458_RS10625, B458_RS16020, B458_RS10630, B458_RS16015, B458_RS12865, B458_RS06430, B458_RS14770, B458_RS06415, B458_RS08185, B458_RS12470, B458_RS10575, B458_RS12265, B458_RS07675, 1213722.3.2590_17.peg, B458_RS10110, B458_RS11350, B458_RS04725, B458_RS04730, B458_RS04735, B458_RS04755, B458_RS04740, B458_RS04750, B458_RS04745